One subsystem of 1263757.3 (emmamglass/PATHGENN), a genome-scale metabolic model of Mycoplasmoides pneumoniae 54524: 6 reactions and 5 genes.
The model file names no subsystems; reactions are grouped by the subsystem or pathway that their identifiers have in BiGG, VMH, KEGG or MetaCyc, so a group may be only a fragment of its pathway.
The model names genes by KEGG entries, such as mpn:MPN063. These are probably homologs, not this organism's own genes.

1. 2-Deoxy-D-Ribose-5-Phosphate Acetaldehyde-Lyase (D-Glyceraldehyde-3-Phosphate-Forming), EC 4.1.2.4
   deoxyribose-5-phosphate <-> Acetaldehyde + Glyceraldehyde3-phosphate  (cytosol)
   Genes: mpn:MPN063

2. Transketolase, EC 2.2.1.1
   alpha-D-Ribose 5-phosphate + D-Xylulose5-phosphate <-> Sedoheptulose7-phosphate + Glyceraldehyde3-phosphate  (cytosol)
   Genes: mpn:MPN082

3. D-Fructose 6-phosphate:D-glyceraldehyde-3-phosphate glycolaldehyde transferase, EC 2.2.1.1
   D-Xylulose5-phosphate + D-Erythrose4-phosphate <-> Glyceraldehyde3-phosphate + 6-O-phosphonato-beta-D-fructofuranose  (cytosol)
   Genes: mpn:MPN082

4. 5-phosphoribose pyrophosphorylase, EC 2.7.6.1
   ribose-5-phosphate + ATP <-> AMP + H+ + PRPP  (cytosol)
   Genes: mpb:C985_0076

5. 5-phosphoribose isomerase, EC 5.3.1.6
   ribose-5-phosphate <-> D-Ribulose5-phosphate  (cytosol)
   Genes: mpn:MPN595

6. Erythrose-4-Phosphate Epimerase, EC 5.1.3.1
   D-Ribulose5-phosphate <-> D-Xylulose5-phosphate  (cytosol)
   Genes: mpj:MPNE_0283

Subsystem: Pentose phosphate pathway